Nucleotide Metabolism in Acetoanaerobium sticklandii DSM 519
Subsystem of EMBL GEMs Acetoanaerobium sticklandii DSM 519, a genome-scale metabolic model of Acetoanaerobium sticklandii DSM 519. It holds 5 reactions and 4 genes.
The model file names no subsystems; reactions are grouped by the subsystem or pathway that their identifiers have in BiGG, VMH, KEGG or MetaCyc, so a group may be only a fragment of its pathway.

- AMP + Inorganic triphosphate <-> ADP + Diphosphate in the cytosol. Adenylate kinase (Inorganic triphosphate) (EC 2.7.4.3), encoded by WP_041487204.1.
- CMP + H+ + H2O -> Ammonium + UMP in the cytosol. CMP deaminase (EC 3.5.4.12), encoded by WP_013362339.1.
- H+ + H2O + 5-Methylcytosine <-> Ammonium + Thymine in the cytosol. 5-Methylcytosine aminohydrolase (EC 3.5.4.1), encoded by WP_013360326.1.
- NADP+ -> NMN + 3',5'-cyclic adenosine monophosphate-2'-phosphate in the cytosol. Nicotinamide adenine dinucleotide phosphate cyclase, encoded by WP_013362767.1.
- H2O + 3',5'-cyclic adenosine monophosphate-2'-phosphate -> CAMP + H+ + Phosphate in the cytosol. 3',5'-cyclic adenylate-2'-phosphate 2'-phosphatase, no gene assigned.